Bifidobacterium_pseudocatenulatum (ChildrenGutMicrobialGEMs): Pyrimidine metabolism
Organism: Bifidobacterium pseudocatenulatum
31 reactions.

- Cytidine + GTP <=> CMP + GDP in the cyrosol. GTP:cytidine 5'-phosphotransferase (EC 2.7.1.-), no gene assigned.
- H+ + H2O + Cytosine => NH3 + Uracil in the cyrosol. Cytosine aminohydrolase (EC 3.5.4.1), no gene assigned.
- Uracil + PRPP => PPi + UMP in the cyrosol. UMP:pyrophosphate phosphoribosyltransferase (EC 2.4.2.9), no gene assigned.
- Uridine + ITP <=> UMP + IDP in the cyrosol. ITP:uridine 5'-phosphotransferase (EC 2.7.1.48), no gene assigned.
- ATP + Uridine <=> ADP + UMP in the cyrosol. ATP:uridine 5'-phosphotransferase (EC 2.7.1.48), no gene assigned.
- GTP + Uridine <=> GDP + UMP in the cyrosol. GTP:uridine 5'-phosphotransferase (EC 2.7.1.48), no gene assigned.
- ATP + UMP => ADP + UDP in the cyrosol. ATP:nucleoside-phosphate phosphotransferase (EC 2.7.4.-), encoded by unknown gene.
- PPi + UMP => H2O + UTP in the cyrosol. Uridine triphosphate pyrophosphohydrolase (EC 3.6.1.19), encoded by unknown gene.
- ATP + NH3 + UTP <=> 2 H+ + ADP + Phosphate + CTP in the cyrosol. UTP:ammonia ligase(ADP-forming) (EC 6.3.4.2), no gene assigned.
- trdrd + CTP => H2O + trdox + dCTP in the cyrosol. Ribonucleotide reductase: CTP (EC 1.17.4.2), no gene assigned.
- H+ + H2O + dCTP => NH3 + dUTP in the cyrosol. dCTP aminohydrolase (EC 3.5.4.13), no gene assigned.
- H2O + dUTP => PPi + dUMP in the cyrosol. dUTP nucleotidohydrolase (EC 3.6.1.19), no gene assigned.
- 5-10-Methylenetetrahydrofolate + dUMP => Dihydrofolate + dTMP in the cyrosol. 5,10-Methylenetetrahydrofolate:dUMP C-methyltransferase (EC 2.1.1.45), no gene assigned.
- ATP + dTMP <=> ADP + dTDP in the cyrosol. ATP:dTMP phosphotransferase (EC 2.7.4.12), no gene assigned.
- H+ + trdox + NADPH <=> trdrd + NADP in the cyrosol. TRDR (EC 1.6.4.5), no gene assigned.
- trdrd + UTP => H2O + trdox + dUTP in the cyrosol. Ribonucleotide reductase: UTP (EC 1.17.4.2), no gene assigned.
- trdrd + CDP => H2O + trdox + dCDP in the cyrosol. 2'-Deoxycytidine diphosphate:oxidized-thioredoxin 2'-oxidoreductase (EC 1.17.4.1), no gene assigned.
- trdrd + UDP => H2O + trdox + dUDP in the cyrosol. 2'-Deoxyuridine 5'-diphosphate:oxidized-thioredoxin (EC 1.17.4.1), no gene assigned.
- ADP + dUDP => ATP + dUMP in the cyrosol. ATP:dTMP phosphotransferase (EC 2.7.4.4), encoded by unknown gene.
- H+ + H2O + CTP => NH3 + UTP in the cyrosol. CTP aminohydrolase (EC 3.5.4.13), no gene assigned.
- Cytidine + UTP <=> CMP + UDP in the cyrosol. UTP:cytidine 5'-phosphotransferase (EC 2.7.1.48), no gene assigned.
- ATP + H2O + L-Glutamine + UTP => 2 H+ + ADP + Phosphate + CTP + L-Glutamate in the cyrosol. UTP:ammonia ligase(ADP-forming) (EC 6.3.4.2), no gene assigned.
- ribose-5-phosphate + Uracil => H2O + Pseudouridine 5'-phosphate in the cyrosol. Uracil hydro-lyase (adding D-ribose 5-phosphate) (EC 4.2.1.70), no gene assigned.
- S-Dihydroorotate + O2 => H2O2 + Orotate in the cyrosol. (S)-Dihydroorotate:oxygen oxidoreductase (EC 1.3.3.1), no gene assigned.
- PRPP + Orotate => PPi + Orotidylic acid in the cyrosol. Orotidine-5'-phosphate:pyrophosphate phosphoribosyltransferase (EC 2.4.2.10), no gene assigned.
- H+ + Orotidylic acid => CO2 + UMP in the cyrosol. Orotidine-5'-phosphate carboxy-lyase (EC 4.1.1.23), no gene assigned.
- H+ + H2O + 5-Methylcytosine => NH3 + Thymine in the cyrosol. 5-Methylcytosine aminohydrolase (EC 3.5.4.1), no gene assigned.
- H2O + S-Dihydroorotate <=> H+ + N-Carbamoyl-L-aspartate in the cyrosol. (S)-Dihydroorotate amidohydrolase (EC 3.5.2.3), no gene assigned.
- 2 ATP + H2O + H2CO3 + L-Glutamine => H+ + 2 ADP + Phosphate + L-Glutamate + Carbamoylphosphate in the cyrosol. Carbon-dioxide:L-glutamine amido-ligase (ADP-forming, (EC 6.3.5.5), no gene assigned.
- L-Aspartate + Carbamoylphosphate => 2 H+ + Phosphate + N-Carbamoyl-L-aspartate in the cyrosol. Carbamoyl-phosphate:L-aspartate carbamoyltransferase (EC 2.1.3.2), no gene assigned.
- ATP + Cytidine <=> ADP + CMP in the cyrosol. ATP:cytidine 5'-phosphotransferase (EC 2.7.1.-), no gene assigned.